Alternate Carbon Metabolism in Blastococcus endophyticus DSM 45413
Subsystem of EMBL GEMs Blastococcus endophyticus DSM 45413, a genome-scale metabolic model of Blastococcus endophyticus DSM 45413. It holds 89 reactions and 81 genes.
The model file names no subsystems; reactions are grouped by the subsystem or pathway that their identifiers have in BiGG, VMH, KEGG or MetaCyc, so a group may be only a fragment of its pathway.

1. 2-dehydro-D-gluconate reductase (NADH)
   H+ + Nicotinamide adenine dinucleotide - reduced + 2-Dehydro-D-gluconate → D-Gluconate + Nicotinamide adenine dinucleotide  (cytosol)
   Genes: WP_091939809.1

2. 5-dehydro-D-gluconate reductase, EC 1.1.1.69
   5-Dehydro-D-gluconate + H+ + Nicotinamide adenine dinucleotide phosphate - reduced ⇌ D-Gluconate + Nicotinamide adenine dinucleotide phosphate  (cytosol)
   Genes: WP_091949257.1

3. Gluconokinase, EC 2.7.1.12
   ATP + D-Gluconate → 6-Phospho-D-gluconate + ADP + H+  (cytosol)
   Genes: WP_091940612.1

4. 2-dehydro-D-gluconate reductase (NADPH), EC 1.1.1.215
   H+ + Nicotinamide adenine dinucleotide phosphate - reduced + 2-Dehydro-D-gluconate → D-Gluconate + Nicotinamide adenine dinucleotide phosphate  (cytosol)
   Genes: WP_091939809.1

5. 2hh24dd hydratase
   H2O + 2-Hydroxyhepta-2-4-dienedioate → 2,4-Dihydroxyhept-2-enedioate  (cytosol)
   Genes: WP_091947228.1

6. 2,4-dihydroxyhept-2-ene-1,7-dioic acid aldolase, EC 4.1.2.52
   2,4-Dihydroxyhept-2-enedioate → Pyruvate + Succinic semialdehyde  (cytosol)
   Genes: WP_091942410.1 or (WP_091942410.1 and WP_091944403.1)

7. 3-hydroxycinnamate hydroxylase, EC 1.14.13.127
   3-hydroxycinnamic acid + H+ + Nicotinamide adenine dinucleotide - reduced + O2 → 2,3-dihydroxicinnamic acid + H2O + Nicotinamide adenine dinucleotide  (cytosol)
   Genes: WP_091944974.1

8. 2,3-dihydroxycinnamate 1,2-dioxygenase, EC 1.13.11.16
   2,3-dihydroxicinnamic acid + O2 → H+ + 2-hydroxy-6-ketononatrienedioate  (cytosol)
   Genes: WP_091944971.1

9. 2-hydroxy-6-ketononotrienedioate hydrolase, EC 3.7.1.14
   H2O + 2-hydroxy-6-ketononatrienedioate → Fumarate + H+ + 2-Oxopent-4-enoate  (cytosol)
   Genes: WP_091941575.1 or WP_091944263.1 or WP_091947068.1

10. 2-oxopent-4-enoate hydratase, EC 4.2.1.80
   H2O + 2-Oxopent-4-enoate → 4-Hydroxy-2-oxopentanoate  (cytosol)
   Genes: WP_091944978.1

11. 4-hydroxy-2-oxopentanoate aldolase, EC 4.1.3.39
   4-Hydroxy-2-oxopentanoate → Acetaldehyde + Pyruvate  (cytosol)
   Genes: WP_091944985.1

12. Aldehyde dehydrogenase (acetaldehyde, NAD), EC 1.2.1.5
   Acetaldehyde + H2O + Nicotinamide adenine dinucleotide → Acetate + 2 H+ + Nicotinamide adenine dinucleotide - reduced  (cytosol)
   Genes: WP_091944360.1 or WP_091945220.1 or WP_091945752.1 or WP_091946584.1

13. Aldehyde dehydrogenase (acetaldehyde, NADP), EC 1.2.1.5
   Acetaldehyde + H2O + Nicotinamide adenine dinucleotide phosphate → Acetate + 2 H+ + Nicotinamide adenine dinucleotide phosphate - reduced  (cytosol)
   Genes: WP_091947510.1

14. 3-(3-hydroxy-phenyl)propionate hydroxylase, EC 1.14.13.127
   3-(3-hydroxy-phenyl)propionate + H+ + Nicotinamide adenine dinucleotide - reduced + O2 → 3-(2,3-Dihydroxyphenyl)propanoate + H2O + Nicotinamide adenine dinucleotide  (cytosol)
   Genes: WP_091944974.1

15. 2,3-dihydroxypheylpropionate 1,2-dioxygenase, EC 1.13.11.16
   3-(2,3-Dihydroxyphenyl)propanoate + O2 → H+ + 2-Hydroxy-6-oxonona-2,4-diene-1,9-dioate  (cytosol)
   Genes: WP_091944971.1

16. 2-hydroxy-6-ketonona-2,4-dienedioic acid hydrolase, EC 3.7.1.14
   H2O + 2-Hydroxy-6-oxonona-2,4-diene-1,9-dioate → H+ + 2-Oxopent-4-enoate + Succinate  (cytosol)
   Genes: WP_091941575.1 or WP_091944263.1 or WP_091947068.1

17. Adenosine hydrolase, EC 3.2.2.8
   Adenosine + H2O → Adenine + D-Ribose  (cytosol)
   Genes: WP_091946216.1

18. Ribokinase, EC 2.7.1.15
   ATP + D-Ribose → ADP + H+ + Alpha-D-Ribose 5-phosphate  (cytosol)
   Genes: WP_091939004.1 or WP_091944425.1 or WP_091947236.1

19. N-acetylglucosamine-6-phosphate deacetylase, EC 3.5.1.25
   N-Acetyl-D-glucosamine 6-phosphate + H2O → Acetate + D-Glucosamine 6-phosphate  (cytosol)

20. Alcohol dehydrogenase (methanol), EC 1.1.1.244
   Methanol + Nicotinamide adenine dinucleotide ⇌ Formaldehyde + H+ + Nicotinamide adenine dinucleotide - reduced  (cytosol)

21. Alcohol dehydrogenase (glycerol), EC 1.1.1.72
   D-Glyceraldehyde + H+ + Nicotinamide adenine dinucleotide - reduced ⇌ Glycerol + Nicotinamide adenine dinucleotide  (cytosol)
   Genes: WP_091944117.1

22. Glycerol kinase, EC 2.7.1.30
   ATP + Glycerol → ADP + Glycerol 3-phosphate + H+  (cytosol)
   Genes: WP_091946778.1

23. Aldehyde dehydrogenase (phenylacetaldehyde, NAD), EC 1.2.1.5
   H2O + Nicotinamide adenine dinucleotide + Phenylacetaldehyde ⇌ 2 H+ + Nicotinamide adenine dinucleotide - reduced + Phenylacetic acid  (cytosol)
   Genes: WP_091945220.1 or WP_091947510.1

24. Phenylacetate-CoA ligase, EC 6.2.1.30
   ATP + Coenzyme A + Phenylacetic acid → AMP + Phenylacetyl-CoA + Diphosphate  (cytosol)
   Genes: WP_091947630.1

25. Ring 1,2-phenylacetyl-CoA epoxidase (NADPH)
   H+ + Nicotinamide adenine dinucleotide phosphate - reduced + O2 + Phenylacetyl-CoA → H2O + Nicotinamide adenine dinucleotide phosphate + Ring 1,2-epoxyphenylacetyl-CoA  (cytosol)

26. Ring 1,2-epoxyphenylacetyl-CoA isomerase (oxepin-CoA forming)
   Ring 1,2-epoxyphenylacetyl-CoA ⇌ 2-oxepin-2(3H)-ylideneacetyl-CoA  (cytosol)
   Genes: WP_091947391.1

27. Oxepin-CoA hydrolase/ 3-oxo-5,6-dehydrosuberyl-CoA semialdehyde dehydrogenase (NADP+)
   2-oxepin-2(3H)-ylideneacetyl-CoA + 2 H2O + Nicotinamide adenine dinucleotide phosphate → 3-oxo-5,6-dehydrosuberyl-CoA + 2 H+ + Nicotinamide adenine dinucleotide phosphate - reduced  (cytosol)

28. 3-oxo-5,6-dehydrosuberyl-CoA thiolase, EC 2.3.1.223
   3-oxo-5,6-dehydrosuberyl-CoA + Coenzyme A → 2,3-dehydroadipyl-CoA + Acetyl-CoA  (cytosol)
   Genes: WP_091946650.1 and WP_091947391.1

29. 2,3-dehydroadipyl-CoA hydratase, EC 4.2.1.17
   2,3-dehydroadipyl-CoA + H2O ⇌ (3S)-3-Hydroxyadipyl-CoA  (cytosol)
   Genes: WP_091939049.1 or WP_091940364.1

30. 3-hydroxyadipyl-CoA dehydrogenase (NAD+), EC 1.1.1.35
   (3S)-3-Hydroxyadipyl-CoA + Nicotinamide adenine dinucleotide ⇌ H+ + Nicotinamide adenine dinucleotide - reduced + 3-Oxoadipyl-CoA  (cytosol)

31. Aldehyde dehydrogenase (butanal, NAD)
   Butanal + H2O + Nicotinamide adenine dinucleotide → Butyrate (n-C4:0) + 2 H+ + Nicotinamide adenine dinucleotide - reduced  (cytosol)
   Genes: WP_091945752.1

32. Allantoate amidohydrolase, EC 3.5.3.9
   Allantoate + 2 H+ + 2 H2O → CO2 + 2 Ammonium + (-)-Ureidoglycolate  (cytosol)
   Genes: WP_091947577.1

33. L-arabinose isomerase, EC 5.3.1.4
   L-Arabinose ⇌ L-Ribulose  (cytosol)

34. L-ribulokinase (L-ribulose), EC 2.7.1.16
   ATP + L-Ribulose → ADP + H+ + L-Ribulose 5-phosphate  (cytosol)

35. L-ribulose-phosphate 4-epimerase, EC 5.1.3.4
   L-Ribulose 5-phosphate ⇌ D-Xylulose 5-phosphate  (cytosol)
   Genes: WP_091947318.1

36. Arginine deiminase, EC 3.5.3.6
   L-Arginine + H2O → L-Citrulline + Ammonium  (cytosol)
   Genes: WP_091940766.1 or WP_091949253.1

37. 3,5-cyclic-nucleotide phosphodiesterase
   H2O + Cyclic diguanosine monophosphate → H+ + 5-Phosphoguanylyl(3->5)guanosine  (cytosol)
   Genes: WP_091940899.1 or WP_091941848.1 or WP_091942482.1 or WP_091946193.1 or WP_091948874.1

38. Cytidine hydrolase, EC 3.2.2.8
   Cytidine + H2O → Cytosine + D-Ribose  (cytosol)
   Genes: WP_091946216.1 or WP_091949501.1

39. Formyl-CoA Transferase, EC 2.8.3.16
   Formyl-CoA + Oxalate ⇌ Formate + Oxalyl-CoA  (cytosol)
   Genes: WP_091940811.1

40. Galactarate dehydratase, EC 4.2.1.42
   D-Galactarate → 5-Dehydro-4-deoxy-D-glucarate + H2O  (cytosol)

41. 5-dehydro-4-deoxyglucarate aldolase, EC 4.1.2.20
   5-Dehydro-4-deoxy-D-glucarate → 2-Hydroxy-3-oxopropanoate + Pyruvate  (cytosol)
   Genes: WP_091942410.1

42. Tartronate semialdehyde reductase, EC 1.1.1.60
   2-Hydroxy-3-oxopropanoate + H+ + Nicotinamide adenine dinucleotide - reduced ⇌ (R)-Glycerate + Nicotinamide adenine dinucleotide  (cytosol)
   Genes: WP_091940295.1 or WP_091940429.1 or WP_091947294.1 or WP_091948352.1

43. A-galactosidase (melibiose), EC 3.2.1.22
   H2O + Melibiose → D-Galactose + D-Glucose  (cytosol)
   Genes: WP_091947267.1

44. Galactokinase, EC 2.7.1.6
   ATP + D-Galactose ⇌ ADP + Alpha-D-Galactose 1-phosphate + H+  (cytosol)
   Genes: WP_091943410.1

45. Glucuronate isomerase (D-glucuronate), EC 5.3.1.12
   D-Glucuronate ⇌ D-Fructuronate  (cytosol)

46. Mannonate oxidoreductase, EC 1.1.1.57
   D-Mannonate + Nicotinamide adenine dinucleotide ⇌ D-Fructuronate + H+ + Nicotinamide adenine dinucleotide - reduced  (cytosol)
   Genes: WP_091939582.1 or WP_091945247.1

47. Hydroxypyruvate reductase (NADH), EC 1.1.1.81
   H+ + Hydroxypyruvate + Nicotinamide adenine dinucleotide - reduced → (R)-Glycerate + Nicotinamide adenine dinucleotide  (cytosol)
   Genes: WP_091939809.1

48. Hydroxypyruvate reductase (NADPH), EC 1.1.1.81
   H+ + Hydroxypyruvate + Nicotinamide adenine dinucleotide phosphate - reduced → (R)-Glycerate + Nicotinamide adenine dinucleotide phosphate  (cytosol)
   Genes: WP_091939809.1

49. Lactaldehyde dehydrogenase, EC 1.2.1.22
   H2O + L-Lactaldehyde + Nicotinamide adenine dinucleotide → 2 H+ + L-Lactate + Nicotinamide adenine dinucleotide - reduced  (cytosol)
   Genes: WP_091944117.1 or WP_091945220.1 or WP_091945752.1

50. Lacaldehyde reductase (S-propane-1,2-diol forming), EC 1.1.1.77
   H+ + L-Lactaldehyde + Nicotinamide adenine dinucleotide - reduced ⇌ (S)-Propane-1,2-diol + Nicotinamide adenine dinucleotide  (cytosol)

51. Methylmalonyl-CoA mutase
   Succinyl-CoA → (S)-Methylmalonyl-CoA  (cytosol)
   Genes: WP_091943229.1

52. Methylmalonyl-CoA decarboxylase, EC 4.1.1.9
   H+ + (S)-Methylmalonyl-CoA → CO2 + Propanoyl-CoA  (cytosol)

53. Pyruvate synthase
   2-Oxobutanoate + Coenzyme A + Ferredoxin (oxidized form 4:2) ⇌ CO2 + H+ + Propanoyl-CoA + Ferredoxin (reduced form 4:2)  (cytosol)

54. 3-methyl-2-oxopentanoate dehydrogenase (ferredoxin)
   (S)-3-Methyl-2-oxopentanoate + Coenzyme A + Ferredoxin (oxidized form 4:2) ⇌ CO2 + H+ + 2-Methylbutanoyl-CoA + Ferredoxin (reduced form 4:2)  (cytosol)

55. Phosphate acetyltransferase, EC 2.3.1.8
   Phosphate + Propanoyl-CoA → Coenzyme A + Propanoyl phosphate  (cytosol)

56. Propionate kinase, EC 2.7.2.15
   ADP + Propanoyl phosphate ⇌ ATP + Propionate (n-C3:0)  (cytosol)
   Genes: WP_091942866.1 or WP_091945898.1

57. Acetate-CoA ligase (ADP-forming), EC 6.2.1.13
   ATP + Coenzyme A + Propionate (n-C3:0) → ADP + Phosphate + Propanoyl-CoA  (cytosol)
   Genes: WP_091944257.1

58. Methylmalonyl-CoA epimerase, EC 5.1.99.1
   (R)-Methylmalonyl-CoA ⇌ (S)-Methylmalonyl-CoA  (cytosol)
   Genes: WP_091939540.1 or WP_091943206.1

59. Methylmalonyl-CoA mutase, EC 5.4.99.2
   Succinyl-CoA → (R)-Methylmalonyl-CoA  (cytosol)
   Genes: WP_091943229.1 or (WP_091939560.1 and WP_091941273.1) or (WP_091941360.1 and WP_091941706.1)

60. D-mannonate hydrolyase, EC 4.2.1.8
   D-Mannonate → 2-Dehydro-3-deoxy-D-gluconate + H2O  (cytosol)

61. Phosphoglycolate phosphatase, EC 3.1.3.18
   2-Phosphoglycolate + H2O → Glycolate + Phosphate  (cytosol)
   Genes: WP_091941416.1 or WP_091947918.1 or WP_091949089.1

62. Glycolate oxidase
   Glycolate + Ubiquinone-8 → Glyoxylate + Ubiquinol-8  (cytosol)
   Genes: WP_091944766.1

63. Glycolate oxidase
   Glycolate + Menaquinone 8 → Glyoxylate + Menaquinol 8  (cytosol)
   Genes: WP_091944766.1

64. Glycolate oxidase
   2-Demethylmenaquinone 8 + Glycolate → 2-Demethylmenaquinol 8 + Glyoxylate  (cytosol)
   Genes: WP_091944766.1

65. Phosphoglucomutase, EC 5.4.2.5
   D-Glucose 1-phosphate ⇌ D-Glucose 6-phosphate  (cytosol)
   Genes: WP_091941416.1 or WP_091945928.1

66. Alpha,alpha-trehalose-phosphate synthase (UDP-forming), EC 2.4.1.15
   D-Glucose 6-phosphate + UDPglucose → H+ + Alpha,alpha'-Trehalose 6-phosphate + UDP  (cytosol)
   Genes: WP_091945900.1

67. Trehalose-6-phosphate hydrolase, EC 3.2.1.93
   H2O + Alpha,alpha'-Trehalose 6-phosphate → D-Glucose 6-phosphate + D-Glucose  (cytosol)
   Genes: WP_091944266.1

68. Trehalose-phosphatase, EC 3.1.3.12
   H2O + Alpha,alpha'-Trehalose 6-phosphate → Phosphate + Trehalose  (cytosol)
   Genes: WP_091945898.1

69. Maltose trehalose isomerase, EC 5.4.99.16
   Trehalose ⇌ Maltose  (cytosol)
   Genes: WP_091943189.1 or WP_091943533.1

70. Amylomaltase (maltotriose), EC 2.4.1.25
   Maltose + Maltotriose → D-Glucose + Maltotetraose  (cytosol)
   Genes: WP_091943539.1

71. Amylomaltase (maltotetraose), EC 2.4.1.25
   Maltose + Maltotetraose → D-Glucose + Maltopentaose  (cytosol)
   Genes: WP_091943539.1

72. Amylomaltase (maltopentaose), EC 2.4.1.25
   Maltose + Maltopentaose → D-Glucose + Maltohexaose  (cytosol)
   Genes: WP_091943539.1

73. Amylomaltase (maltohexaose), EC 2.4.1.25
   Maltose + Maltohexaose → D-Glucose + Maltoheptaose  (cytosol)
   Genes: WP_091943539.1

74. Maltodextrin glucosidase (maltoheptaose), EC 3.2.1.20
   H2O + Maltoheptaose → D-Glucose + Maltohexaose  (cytosol)
   Genes: WP_091944266.1 or WP_091947267.1

75. Maltodextrin glucosidase (maltohexaose), EC 3.2.1.20
   H2O + Maltohexaose → D-Glucose + Maltopentaose  (cytosol)
   Genes: WP_091944266.1 or WP_091947267.1

76. Maltodextrin glucosidase (maltopentaose), EC 3.2.1.74
   H2O + Maltopentaose → D-Glucose + Maltotetraose  (cytosol)
   Genes: WP_091944266.1 or WP_091947267.1

77. Maltodextrin glucosidase (maltotetraose)
   H2O + Maltotetraose → D-Glucose + Maltotriose  (cytosol)
   Genes: WP_091944266.1 or WP_091947267.1

78. Maltodextrin glucosidase (maltotriose), EC 3.2.1.20
   H2O + Maltotriose → D-Glucose + Maltose  (cytosol)
   Genes: WP_091944266.1 or WP_091947267.1

79. Phosphomannomutase, EC 5.4.2.8
   D-Mannose 1-phosphate ⇌ D-Mannose 6-phosphate  (cytosol)
   Genes: WP_091941219.1 or WP_091941499.1 or WP_091941699.1

80. Mannose-6-phosphate isomerase, EC 5.3.1.8
   D-Mannose 6-phosphate ⇌ D-Fructose 6-phosphate  (cytosol)
   Genes: WP_091941474.1 or WP_091941509.1

81. Mannose 6-phosphate phosphatase
   H2O + D-Mannose 6-phosphate → D-Mannose + Phosphate  (cytosol)
   Genes: WP_091942952.1

82. Hexokinase (D-mannose:ATP), EC 2.7.1.7
   ATP + D-Mannose → ADP + H+ + D-Mannose 6-phosphate  (cytosol)

83. Phosphopentomutase 2 (deoxyribose), EC 5.4.2.7
   2-Deoxy-D-ribose 1-phosphate ⇌ 2-Deoxy-D-ribose 5-phosphate  (cytosol)

84. Deoxyribose-phosphate aldolase, EC 4.1.2.4
   2-Deoxy-D-ribose 5-phosphate → Acetaldehyde + Glyceraldehyde 3-phosphate  (cytosol)
   Genes: WP_091941329.1

85. Sucrose hydrolyzing enzyme, EC 3.2.1.48
   H2O + Sucrose → D-Fructose + D-Glucose  (cytosol)
   Genes: WP_091944266.1

86. Hexokinase (D-fructose:ATP), EC 2.7.1.4
   ATP + D-Fructose → ADP + D-Fructose 6-phosphate + H+  (cytosol)
   Genes: WP_091946398.1

87. Taurine dioxygenase, EC 1.14.11.17
   2-Oxoglutarate + O2 + Taurine → Aminoacetaldehyde + CO2 + H+ + Sulfite + Succinate  (cytosol)
   Genes: WP_091948375.1

88. UDPglucose 4-epimerase, EC 5.1.3.2
   UDPglucose ⇌ UDPgalactose  (cytosol)
   Genes: WP_091939874.1 or WP_091941017.1 or WP_091941300.1 or WP_091947664.1

89. Uridine hydrolase, EC 3.2.2.3
   H2O + Uridine → D-Ribose + Uracil  (cytosol)
   Genes: WP_091946216.1 or WP_091949501.1

Genes: WP_091939809.1, WP_091947228.1, WP_091944974.1, WP_091949257.1, WP_091944257.1, WP_091946216.1, WP_091944117.1, WP_091945220.1, WP_091947510.1, WP_091944360.1, WP_091945752.1, WP_091946584.1, WP_091947577.1, WP_091943539.1, WP_091940766.1, WP_091949253.1, WP_091940899.1, WP_091941848.1, WP_091942482.1, WP_091946193.1, WP_091948874.1, WP_091949501.1, WP_091939049.1, WP_091940364.1, WP_091944971.1, WP_091942410.1, WP_091944403.1, WP_091941329.1, WP_091940811.1, WP_091943410.1, WP_091947267.1, WP_091944766.1, WP_091946778.1, WP_091940612.1, WP_091946398.1, WP_091941575.1, WP_091944263.1, WP_091947068.1, WP_091944985.1, WP_091941474.1, WP_091941509.1, WP_091939582.1, WP_091945247.1, WP_091944266.1, WP_091939540.1, WP_091943206.1, WP_091943229.1, WP_091939560.1, WP_091941273.1, WP_091941360.1, WP_091941706.1, WP_091942952.1, WP_091943189.1, WP_091943533.1, WP_091944978.1, WP_091946650.1, WP_091947391.1, WP_091947630.1, WP_091941416.1, WP_091947918.1, WP_091949089.1, WP_091945928.1, WP_091941219.1, WP_091941499.1, WP_091941699.1, WP_091942866.1, WP_091945898.1, WP_091939004.1, WP_091944425.1, WP_091947236.1, WP_091947318.1, WP_091948375.1, WP_091945900.1, WP_091940295.1, WP_091940429.1, WP_091947294.1, WP_091948352.1, WP_091939874.1, WP_091941017.1, WP_091941300.1, WP_091947664.1